Degradation of aromatic compounds - Ralstonia insidiosa
KEGG pathway rin01220
Organism: Ralstonia insidiosa (Prokaryotes > Bacteria > Betaproteobacteria > Ralstonia)
Derived from the reference map by orthology, which does not show that the pathway is active here.
Class: Pathway map

[Benzoate degradation, benzoate => catechol / methylbenzoate => methylcatechol (module M00551, complete in this genome)]
Step 1: Benzoate => (1R,6S)-1,6-Dihydroxycyclohexa-2,4-diene-1-carboxylate. Benzoate + NADH + H+ + Oxygen <=> (1R,6S)-1,6-Dihydroxycyclohexa-2,4-diene-1-carboxylate + NAD+ (R05621, EC 1.14.12.10). Catalysed by benzoate/toluate 1,2-dioxygenase subunit alpha: ACS15_1757; benzoate/toluate 1,2-dioxygenase subunit beta: benB (ACS15_1756); benzoate/toluate 1,2-dioxygenase reductase component: ACS15_1755.
Step 2: (1R,6S)-1,6-Dihydroxycyclohexa-2,4-diene-1-carboxylate => Catechol. (1R,6S)-1,6-Dihydroxycyclohexa-2,4-diene-1-carboxylate + NAD+ <=> Catechol + NADH + CO2 + H+ (R00813, EC 1.3.1.25). Catalysed by dihydroxycyclohexadiene carboxylate dehydrogenase: ACS15_1754.
Step 3: New starting compound: Toluate => cis-1,2-Dihydroxy-4-methylcyclohexa-3,5-diene-1-carboxylate. Toluate + Oxygen + NADH + H+ <=> cis-1,2-Dihydroxy-4-methylcyclohexa-3,5-diene-1-carboxylate + NAD+ (R05290, EC 1.14.12.-). Catalysed by benzoate/toluate 1,2-dioxygenase subunit alpha: ACS15_1757; benzoate/toluate 1,2-dioxygenase subunit beta: benB; benzoate/toluate 1,2-dioxygenase reductase component: ACS15_1755.
Step 4: cis-1,2-Dihydroxy-4-methylcyclohexa-3,5-diene-1-carboxylate => 4-Methylcatechol. cis-1,2-Dihydroxy-4-methylcyclohexa-3,5-diene-1-carboxylate + NAD+ <=> 4-Methylcatechol + CO2 + NADH + H+ (R05292, EC 1.3.1.67). Catalysed by dihydroxycyclohexadiene carboxylate dehydrogenase: ACS15_1754.
Step 5: New starting compound: o-Toluate => 1,2-Dihydroxy-6-methylcyclohexa-3,5-dienecarboxylate. o-Toluate + Oxygen + NADH + H+ <=> 1,2-Dihydroxy-6-methylcyclohexa-3,5-dienecarboxylate + NAD+ (R05428, EC 1.14.12.-). Catalysed by benzoate/toluate 1,2-dioxygenase subunit alpha: ACS15_1757; benzoate/toluate 1,2-dioxygenase subunit beta: benB; benzoate/toluate 1,2-dioxygenase reductase component: ACS15_1755.
Step 6: 1,2-Dihydroxy-6-methylcyclohexa-3,5-dienecarboxylate => 2,3-Dihydroxytoluene. 1,2-Dihydroxy-6-methylcyclohexa-3,5-dienecarboxylate + NAD+ <=> 2,3-Dihydroxytoluene + NADH + CO2 + H+ (R05314, EC 1.3.1.68). Catalysed by dihydroxycyclohexadiene carboxylate dehydrogenase: ACS15_1754.
Step 7: New starting compound: m-Methylbenzoate => 1,6-Dihydroxy-5-methylcyclohexa-2,4-dienecarboxylate. m-Methylbenzoate + NADH + Oxygen + H+ <=> 1,6-Dihydroxy-5-methylcyclohexa-2,4-dienecarboxylate + NAD+ (R05665, EC 1.14.12.-). Catalysed by benzoate/toluate 1,2-dioxygenase subunit alpha: ACS15_1757; benzoate/toluate 1,2-dioxygenase subunit beta: benB; benzoate/toluate 1,2-dioxygenase reductase component: ACS15_1755.
Step 8: 1,6-Dihydroxy-5-methylcyclohexa-2,4-dienecarboxylate => 2,3-Dihydroxytoluene. 1,6-Dihydroxy-5-methylcyclohexa-2,4-dienecarboxylate + NAD+ <=> 2,3-Dihydroxytoluene + CO2 + NADH + H+ (R05309, EC 1.3.1.-). Catalysed by dihydroxycyclohexadiene carboxylate dehydrogenase: ACS15_1754.

[Homoprotocatechuate degradation, homoprotocatechuate => 2-oxohept-3-enedioate (module M00533, complete in this genome)]
Step 1: 3,4-Dihydroxyphenylacetate => 2-Hydroxy-5-carboxymethylmuconate semialdehyde. 3,4-Dihydroxyphenylacetate + Oxygen <=> 2-Hydroxy-5-carboxymethylmuconate semialdehyde (R03303, EC 1.13.11.15). Catalysed by 3,4-dihydroxyphenylacetate 2,3-dioxygenase: hpaD (ACS15_1522).
Step 2: 2-Hydroxy-5-carboxymethylmuconate semialdehyde => 5-Carboxymethyl-2-hydroxymuconate. 2-Hydroxy-5-carboxymethylmuconate semialdehyde + NAD+ + H2O <=> 5-Carboxymethyl-2-hydroxymuconate + NADH + H+ (R04418, EC 1.2.1.60). Catalysed by 5-carboxymethyl-2-hydroxymuconic-semialdehyde dehydrogenase: hpaE (ACS15_1521).
Step 3: 5-Carboxymethyl-2-hydroxymuconate <=> 5-Carboxy-2-oxohept-3-enedioate (R04379, EC 5.3.3.10). Catalysed by 5-carboxymethyl-2-hydroxymuconate isomerase: ACS15_0042, ACS15_1523, ACS15_2661.
Step 4: 5-Carboxy-2-oxohept-3-enedioate => 2-Hydroxyhepta-2,4-dienedioate. 5-Carboxy-2-oxohept-3-enedioate <=> 2-Hydroxyhepta-2,4-dienedioate + CO2 (R04380, EC 4.1.1.68). Catalysed by 5-oxopent-3-ene-1,2,5-tricarboxylate decarboxylase / 2-hydroxyhepta-2,4-diene-1,7-dioate isomerase: ACS15_1519, ACS15_1520.
Step 5: 2-Hydroxyhepta-2,4-dienedioate => 2-Oxohept-3-enedioate. 2-Oxohept-3-enedioate <=> 2-Hydroxyhepta-2,4-dienedioate (R04134, EC 5.3.3.-). Catalysed by 5-oxopent-3-ene-1,2,5-tricarboxylate decarboxylase / 2-hydroxyhepta-2,4-diene-1,7-dioate isomerase: ACS15_1519, ACS15_1520.

[Catechol ortho-cleavage, catechol => 3-oxoadipate (module M00568, complete in this genome)]
Step 1: Catechol => cis,cis-Muconate. Catechol + Oxygen <=> cis,cis-Muconate (R00817, EC 1.13.11.1). Catalysed by catechol 1,2-dioxygenase: catA (ACS15_1758).
Step 2: cis,cis-Muconate <=> (S)-5-Oxo-2,5-dihydrofuran-2-acetate (R06989, EC 5.5.1.1). Catalysed by muconate cycloisomerase: ACS15_1760.
Step 3: (S)-5-Oxo-2,5-dihydrofuran-2-acetate <=> 2-Oxo-2,3-dihydrofuran-5-acetate (R06990, EC 5.3.3.4). Catalysed by muconolactone D-isomerase: catC (ACS15_1759).
Step 4: 2-Oxo-2,3-dihydrofuran-5-acetate => 3-Oxoadipate. 2-Oxo-2,3-dihydrofuran-5-acetate + H2O <=> 3-Oxoadipate (R02991, EC 3.1.1.24). Catalysed by 3-oxoadipate enol-lactonase: ACS15_0221, pcaD (ACS15_0918), ACS15_4879.

[Catechol meta-cleavage, catechol => acetyl-CoA / 4-methylcatechol => propanoyl-CoA (module M00569, partly present)]
Step 1: Catechol => 2-Hydroxymuconate semialdehyde. Reaction R00816. No gene is listed for this step.
Step 2: 2-Hydroxymuconate semialdehyde => 2-Hydroxymuconate. 2-Hydroxymuconate semialdehyde + NAD+ + H2O <=> 2-Hydroxymuconate + NADH + H+ (R02762, EC 1.2.1.85). Catalysed by aminomuconate-semialdehyde/2-hydroxymuconate-6-semialdehyde dehydrogenase: ACS15_4686.
Step 3: 2-Hydroxymuconate <=> gamma-Oxalocrotonate (R03966, EC 5.3.2.6). Catalysed by 4-oxalocrotonate tautomerase: dmpI (ACS15_2552), ACS15_5397.
Step 4: gamma-Oxalocrotonate => 2-Hydroxy-2,4-pentadienoate. gamma-Oxalocrotonate <=> 2-Hydroxy-2,4-pentadienoate + CO2 (R02602, EC 4.1.1.77). Catalysed by 2-oxo-3-hexenedioate decarboxylase: amnE (ACS15_4682).
Step 5: 2-Hydroxy-2,4-pentadienoate => 4-Hydroxy-2-oxopentanoate. 2-Hydroxy-2,4-pentadienoate + H2O <=> 4-Hydroxy-2-oxopentanoate (R02601, EC 4.2.1.80). Catalysed by 2-keto-4-pentenoate hydratase: amnF (ACS15_4685); 2-oxopent-4-enoate/cis-2-oxohex-4-enoate hydratase: dmpE (ACS15_4354).
Step 6: 4-Hydroxy-2-oxopentanoate => Pyruvate + Acetaldehyde. Acetaldehyde + Pyruvate <=> 4-Hydroxy-2-oxopentanoate (R00750, EC 4.1.3.39). Catalysed by 4-hydroxy 2-oxovalerate aldolase: ACS15_4683; 4-hydroxy-2-oxovalerate/4-hydroxy-2-oxohexanoate aldolase: ACS15_4356.
Step 7: Acetaldehyde => Acetyl-CoA. Acetaldehyde + CoA + NAD+ <=> Acetyl-CoA + NADH + H+ (R00228, EC 1.2.1.10). Catalysed by acetaldehyde dehydrogenase: ACS15_4684; acetaldehyde/propanal dehydrogenase: ACS15_4355.
Step 8: New starting compound: 4-Methylcatechol => 2-Hydroxy-5-methyl-cis,cis-muconic semialdehyde. Reaction R05295. No gene is listed for this step.
Step 9: 2-Hydroxy-5-methyl-cis,cis-muconic semialdehyde => 2-Hydroxy-5-methyl-cis,cis-muconate. 2-Hydroxy-5-methyl-cis,cis-muconic semialdehyde + NAD+ + H2O <=> 2-Hydroxy-5-methyl-cis,cis-muconate + NADH + H+ (R05353, EC 1.2.1.85). Catalysed by aminomuconate-semialdehyde/2-hydroxymuconate-6-semialdehyde dehydrogenase: ACS15_4686.
Step 10: 2-Hydroxy-5-methyl-cis,cis-muconate <=> 2-Oxo-5-methyl-cis-muconate (R05389, EC 5.3.2.6). Catalysed by 4-oxalocrotonate tautomerase: dmpI, ACS15_5397.
Step 11: 2-Oxo-5-methyl-cis-muconate => 2-Hydroxy-cis-hex-2,4-dienoate. 2-Oxo-5-methyl-cis-muconate <=> 2-Hydroxy-cis-hex-2,4-dienoate + CO2 (R05374, EC 4.1.1.77). Catalysed by 2-oxo-3-hexenedioate decarboxylase: amnE.
Step 12: 2-Hydroxy-cis-hex-2,4-dienoate => 4-Hydroxy-2-oxohexanoic acid. 2-Hydroxy-cis-hex-2,4-dienoate + H2O <=> 4-Hydroxy-2-oxohexanoic acid (R05864, EC 4.2.1.132). Catalysed by 2-oxopent-4-enoate/cis-2-oxohex-4-enoate hydratase: dmpE.
Step 13: 4-Hydroxy-2-oxohexanoic acid => Pyruvate + Propanal. Propanal + Pyruvate <=> 4-Hydroxy-2-oxohexanoic acid (R05298, EC 4.1.3.43). Catalysed by 4-hydroxy-2-oxovalerate/4-hydroxy-2-oxohexanoate aldolase: ACS15_4356.
Step 14: Propanal => Propanoyl-CoA. Propanal + NAD+ + CoA <=> Propanoyl-CoA + NADH + H+ (R09097, EC 1.2.1.87). Catalysed by acetaldehyde/propanal dehydrogenase: ACS15_4355.

[Further reactions]
trans-3-Hydroxycinnamate => trans-2,3-Dihydroxycinnamate. trans-3-Hydroxycinnamate + Oxygen + NADH + H+ <=> trans-2,3-Dihydroxycinnamate + H2O + NAD+ (R06787, EC 1.14.13.127). Catalysed by 3-(3-hydroxy-phenyl)propionate hydroxylase: ACS15_1388, ACS15_4654.
p-Tolualdehyde => Toluate. p-Tolualdehyde + NADP+ + H2O <=> Toluate + NADPH + H+ (R05289, EC 1.2.1.28). Catalysed by benzaldehyde dehydrogenase (NAD): ACS15_0985.
2-Methylbenzaldehyde => o-Toluate. 2-Methylbenzaldehyde + NADP+ + H2O <=> o-Toluate + NADPH + H+ (R05663, EC 1.2.1.28). Catalysed by benzaldehyde dehydrogenase (NAD): ACS15_0985.
3-Methylbenzaldehyde => m-Methylbenzoate. 3-Methylbenzaldehyde + NADP+ + H2O <=> m-Methylbenzoate + NADPH + H+ (R05664, EC 1.2.1.28). Catalysed by benzaldehyde dehydrogenase (NAD): ACS15_0985.
Benzaldehyde => Benzoate. Benzaldehyde + NAD+ + H2O <=> Benzoate + NADH + H+ (R01419, EC 1.2.1.28). Catalysed by benzaldehyde dehydrogenase (NAD): ACS15_0985.
4-Methylcatechol => 3-Methyl-cis,cis-hexadienedioate. 4-Methylcatechol + Oxygen <=> 3-Methyl-cis,cis-hexadienedioate (R05299, EC 1.13.11.1). Catalysed by catechol 1,2-dioxygenase: catA.
3-Methyl-cis,cis-hexadienedioate <=> 3-Methylmuconolactone (R09229, EC 5.5.1.1). Catalysed by muconate cycloisomerase: ACS15_1760.
Toluate => cis-1,2-Dihydroxy-4-methylcyclohexa-3,5-diene-1-carboxylate. Toluate + Oxygen + NADPH + H+ <=> cis-1,2-Dihydroxy-4-methylcyclohexa-3,5-diene-1-carboxylate + NADP+ (R05291, EC 1.14.12.-). Catalysed by benzoate/toluate 1,2-dioxygenase subunit alpha: ACS15_1757; benzoate/toluate 1,2-dioxygenase subunit beta: benB; benzoate/toluate 1,2-dioxygenase reductase component: ACS15_1755.
cis-1,2-Dihydroxy-4-methylcyclohexa-3,5-diene-1-carboxylate => 4-Methylcatechol. cis-1,2-Dihydroxy-4-methylcyclohexa-3,5-diene-1-carboxylate + NADP+ <=> 4-Methylcatechol + CO2 + NADPH + H+ (R05293, EC 1.3.1.67). Catalysed by dihydroxycyclohexadiene carboxylate dehydrogenase: ACS15_1754.
3,4-Dihydroxybenzoate => 3-Carboxy-cis,cis-muconate. 3,4-Dihydroxybenzoate + Oxygen <=> 3-Carboxy-cis,cis-muconate (R01631, EC 1.13.11.3). Catalysed by protocatechuate 3,4-dioxygenase, alpha subunit: pcaG (ACS15_1846); protocatechuate 3,4-dioxygenase, beta subunit: pcaH (ACS15_1847).
3-Carboxy-cis,cis-muconate => 2-Carboxy-2,5-dihydro-5-oxofuran-2-acetate. 2-Carboxy-2,5-dihydro-5-oxofuran-2-acetate <=> 3-Carboxy-cis,cis-muconate (R03307, EC 5.5.1.2). Catalysed by 3-carboxy-cis,cis-muconate cycloisomerase: pcaB (ACS15_0917).
2-Carboxy-2,5-dihydro-5-oxofuran-2-acetate => 2-Oxo-2,3-dihydrofuran-5-acetate. 2-Carboxy-2,5-dihydro-5-oxofuran-2-acetate <=> 2-Oxo-2,3-dihydrofuran-5-acetate + CO2 (R03470, EC 4.1.1.44). Catalysed by 4-carboxymuconolactone decarboxylase: pcaC (ACS15_0919), ACS15_1395, ACS15_5625.
4-Hydroxybenzoate => 3,4-Dihydroxybenzoate. 4-Hydroxybenzoate + Oxygen + NADPH + H+ <=> 3,4-Dihydroxybenzoate + NADP+ + H2O (R01298, EC 1.14.13.2). Catalysed by p-hydroxybenzoate 3-monooxygenase: pobA (ACS15_0926).
Benzoate => (1R,6S)-1,6-Dihydroxycyclohexa-2,4-diene-1-carboxylate. Benzoate + NADPH + H+ + Oxygen <=> (1R,6S)-1,6-Dihydroxycyclohexa-2,4-diene-1-carboxylate + NADP+ (R05622, EC 1.14.12.10). Catalysed by benzoate/toluate 1,2-dioxygenase subunit alpha: ACS15_1757; benzoate/toluate 1,2-dioxygenase subunit beta: benB; benzoate/toluate 1,2-dioxygenase reductase component: ACS15_1755.
3-Hydroxybenzaldehyde => 3-Hydroxybenzoate. 3-Hydroxybenzaldehyde + NAD+ + H2O <=> 3-Hydroxybenzoate + NADH + H+ (R07667, EC 1.2.1.28). Catalysed by benzaldehyde dehydrogenase (NAD): ACS15_0985.
Phenol => 4-Hydroxybenzoate. 4-Hydroxybenzoate <=> Phenol + CO2 (R01238, EC 4.1.1.61). Catalysed by flavin prenyltransferase: ACS15_3222, ACS15_5703.
epsilon-Caprolactone => 6-Hydroxyhexanoic acid. epsilon-Caprolactone + H2O <=> 6-Hydroxyhexanoic acid (R03751, EC 3.1.1.17). Catalysed by gluconolactonase: ACS15_1399, ACS15_5729, ACS15_5807.
3,4-Dihydroxy-9,10-secoandrosta-1,3,5(10)-triene-9,17-dione => 3-Hydroxy-5,9,17-trioxo-4,5:9,10-disecoandrosta-1(10),2-dien-4-oate. 3,4-Dihydroxy-9,10-secoandrosta-1,3,5(10)-triene-9,17-dione + Oxygen <=> 3-Hydroxy-5,9,17-trioxo-4,5:9,10-disecoandrosta-1(10),2-dien-4-oate (R04597, EC 1.13.11.25). Catalysed by 3,4-dihydroxy-9,10-secoandrosta-1,3,5(10)-triene-9,17-dione 4,5-dioxygenase: hsaC (ACS15_4384).
3-Hydroxy-5,9,17-trioxo-4,5:9,10-disecoandrosta-1(10),2-dien-4-oate => 3-[(3aS,4S,7aS)-7a-Methyl-1,5-dioxo-octahydro-1H-inden-4-yl]propanoate. 3-Hydroxy-5,9,17-trioxo-4,5:9,10-disecoandrosta-1(10),2-dien-4-oate + H2O <=> 3-[(3aS,4S,7aS)-7a-Methyl-1,5-dioxo-octahydro-1H-inden-4-yl]propanoate + (2Z,4Z)-2-Hydroxyhexa-2,4-dienoate (R09883, EC 3.7.1.17). Catalysed by 4,5:9,10-diseco-3-hydroxy-5,9,17-trioxoandrosta-1(10),2-diene-4-oate hydrolase: ACS15_4349.
3-(3-Hydroxyphenyl)propanoic acid => 3-(2,3-Dihydroxyphenyl)propanoate. 3-(3-Hydroxyphenyl)propanoic acid + Oxygen + NADH + H+ <=> 3-(2,3-Dihydroxyphenyl)propanoate + H2O + NAD+ (R06786, EC 1.14.13.127). Catalysed by 3-(3-hydroxy-phenyl)propionate hydroxylase: ACS15_1388, ACS15_4654.
1-Hydroxymethylnaphthalene => 1-Naphthaldehyde. 1-Hydroxymethylnaphthalene + NAD+ <=> 1-Naphthaldehyde + NADH + H+ (R06917, EC 1.1.1.1). Catalysed by S-(hydroxymethyl)glutathione dehydrogenase / alcohol dehydrogenase: ACS15_0649; alcohol dehydrogenase, propanol-preferring: ACS15_4597.
(2-Naphthyl)methanol => 2-Naphthaldehyde. (2-Naphthyl)methanol + NAD+ <=> 2-Naphthaldehyde + NADH + H+ (R06927, EC 1.1.1.1). Catalysed by S-(hydroxymethyl)glutathione dehydrogenase / alcohol dehydrogenase: ACS15_0649; alcohol dehydrogenase, propanol-preferring: ACS15_4597.
2-Fluorobenzoate => 6-Fluorocyclohexadiene-cis,cis-1,2-diol-1-carboxylate. 2-Fluorobenzoate + NADH + H+ + Oxygen <=> 6-Fluorocyclohexadiene-cis,cis-1,2-diol-1-carboxylate + NAD+ (R08101, EC 1.14.12.10). Catalysed by benzoate/toluate 1,2-dioxygenase subunit alpha: ACS15_1757; benzoate/toluate 1,2-dioxygenase subunit beta: benB; benzoate/toluate 1,2-dioxygenase reductase component: ACS15_1755.
3-Fluorobenzoate => 5-Fluorocyclohexadiene-cis,cis-1,2-diol-1-carboxylate. 3-Fluorobenzoate + NADH + H+ + Oxygen <=> 5-Fluorocyclohexadiene-cis,cis-1,2-diol-1-carboxylate + NAD+ (R08109, EC 1.14.12.10). Catalysed by benzoate/toluate 1,2-dioxygenase subunit alpha: ACS15_1757; benzoate/toluate 1,2-dioxygenase subunit beta: benB; benzoate/toluate 1,2-dioxygenase reductase component: ACS15_1755.
5-Fluorocyclohexadiene-cis,cis-1,2-diol-1-carboxylate => 4-Fluorocatechol. 5-Fluorocyclohexadiene-cis,cis-1,2-diol-1-carboxylate + NAD+ <=> 4-Fluorocatechol + NADH + CO2 + H+ (R08112, EC 1.3.1.25). Catalysed by dihydroxycyclohexadiene carboxylate dehydrogenase: ACS15_1754.
4-Fluorobenzoate => 4-Fluorocyclohexadiene-cis,cis-1,2-diol-1-carboxylate. 4-Fluorobenzoate + NADH + H+ + Oxygen <=> 4-Fluorocyclohexadiene-cis,cis-1,2-diol-1-carboxylate + NAD+ (R08110, EC 1.14.12.10). Catalysed by benzoate/toluate 1,2-dioxygenase subunit alpha: ACS15_1757; benzoate/toluate 1,2-dioxygenase subunit beta: benB; benzoate/toluate 1,2-dioxygenase reductase component: ACS15_1755.
4-Fluorocyclohexadiene-cis,cis-1,2-diol-1-carboxylate => 4-Fluorocatechol. 4-Fluorocyclohexadiene-cis,cis-1,2-diol-1-carboxylate + NAD+ <=> 4-Fluorocatechol + NADH + CO2 + H+ (R08113, EC 1.3.1.25). Catalysed by dihydroxycyclohexadiene carboxylate dehydrogenase: ACS15_1754.

[Modules complete in this genome]
Homoprotocatechuate degradation, homoprotocatechuate => 2-oxohept-3-enedioate (M00533)
Benzoate degradation, benzoate => catechol / methylbenzoate => methylcatechol (M00551)
Catechol ortho-cleavage, catechol => 3-oxoadipate (M00568)
